Cardiolipin Biosynthesis CL(13:0/i-17:0/i-17:0/25:0) (SMP0198346)

Organism: Homo sapiens
Category: Metabolite Pathway / Metabolic

Summary
Cardiolipin (CL) is an important component of the inner mitochondrial membrane where it constitutes about 20% of the total lipid composition. It is essential for the optimal function of numerous enzymes that are involved in mitochondrial energy metabolism (Wikipedia). Cardiolipin biosynthesis occurs mainly in the mitochondria, but there also exists an alternative synthesis route for CDP-diacylglycerol that takes place in the endoplasmic reticulum. This second route may supplement this pathway. All membrane-localized enzymes are coloured dark green in the image. First, dihydroxyacetone phosphate (or glycerone phosphate) from glycolysis is used by the cytosolic enzyme glycerol-3-phosphate dehydrogenase [NAD(+)] to synthesize sn-glycerol 3-phosphate. Second, the mitochondrial outer membrane enzyme glycerol-3-phosphate acyltransferase esterifies an acyl-group to the sn-1 position of sn-glycerol 3-phosphate to form 1-acyl-sn-glycerol 3-phosphate (lysophosphatidic acid or LPA). Third, the enzyme 1-acyl-sn-glycerol-3-phosphate acyltransferase converts LPA into phosphatidic acid (PA or 1,2-diacyl-sn-glycerol 3-phosphate) by esterifying an acyl-group to the sn-2 position of the glycerol backbone. PA is then transferred to the inner mitochondrial membrane to continue cardiolipin synthesis. Fourth, magnesium-dependent phosphatidate cytidylyltransferase catalyzes the conversion of PA into CDP-diacylglycerol. Fifth, CDP-diacylglycerol--glycerol-3-phosphate 3-phosphatidyltransferase synthesizes phosphatidylglycerophosphate (PGP). Sixth, phosphatidylglycerophosphatase and protein-tyrosine phosphatase dephosphorylates PGP to form phosphatidylglycerol (PG). Last, cardiolipin synthase catalyzes the synthesis of cardiolipin by transferring a phosphatidyl group from a second CDP-diacylglycerol to PG. It requires a divalent metal cation cofactor.

References
PMID 16678169, PMID 21173190, PMID 22409430, PMID 16460752, PMID 24549054, PMID 7772607, PMID 14702039, PMID 17974005